Citric Acid Cycle in an organism or community that the file does not name
Subsystem of P2_D4 (Mvgnu/glyclact), a genome-scale metabolic model of an organism or community that the file does not name. It holds 13 reactions and 23 genes.
The model file names no subsystems; reactions are grouped by the subsystem or pathway that their identifiers have in BiGG, VMH, KEGG or MetaCyc, so a group may be only a fragment of its pathway.

1. Fumarate reductase, EC 1.3.99.1
   2-Demethylmenaquinol 8 + Fumarate => 2-Demethylmenaquinone 8 + Succinate  (cytosol)
   Genes: (EOLJMFIJ_04708 and EOLJMFIJ_04709) or (EOLJMFIJ_04708 and EOLJMFIJ_04709 and EOLJMFIJ_04710 and EOLJMFIJ_04711)

2. Succinyl-CoA synthetase (ADP-forming), EC 6.2.1.5
   ATP + Coenzyme A + Succinate <=> ADP + Phosphate + Succinyl-CoA  (cytosol)
   Genes: EOLJMFIJ_03365 or EOLJMFIJ_04224 or (EOLJMFIJ_03364 and EOLJMFIJ_03365)

3. Fumarase, EC 4.2.1.2
   Fumarate + H2O <=> L-Malate  (cytosol)
   Genes: EOLJMFIJ_01071 or EOLJMFIJ_01072 or EOLJMFIJ_02012

4. Malate dehydrogenase, EC 1.1.1.299, 1.1.1.37
   L-Malate + Nicotinamide adenine dinucleotide <=> H+ + Nicotinamide adenine dinucleotide - reduced + Oxaloacetate  (cytosol)
   Genes: EOLJMFIJ_00043

5. Citrate synthase, EC 2.3.3.1, 2.3.3.16, 2.3.3.3
   Acetyl-CoA + H2O + Oxaloacetate => Citrate + Coenzyme A + H+  (cytosol)
   Genes: EOLJMFIJ_03357

6. Aconitase (half-reaction A, Citrate hydro-lyase), EC 4.2.1.3
   Citrate <=> Cis-Aconitate + H2O  (cytosol)
   Genes: EOLJMFIJ_02356 or EOLJMFIJ_02858

7. Aconitase (half-reaction B, Isocitrate hydro-lyase), EC 4.2.1.3
   Cis-Aconitate + H2O <=> Isocitrate  (cytosol)
   Genes: EOLJMFIJ_02356 or EOLJMFIJ_02858

8. Isocitrate dehydrogenase (NADP), EC 1.1.1.42
   Isocitrate + Nicotinamide adenine dinucleotide phosphate <=> 2-Oxoglutarate + CO2 + Nicotinamide adenine dinucleotide phosphate - reduced  (cytosol)
   Genes: EOLJMFIJ_04041

9. 2-Oxogluterate dehydrogenase, EC 1.2.1.52, 1.2.4.2, 1.8.1.4, 2.3.1.61
   2-Oxoglutarate + Coenzyme A + Nicotinamide adenine dinucleotide => CO2 + Nicotinamide adenine dinucleotide - reduced + Succinyl-CoA  (cytosol)
   Genes: (EOLJMFIJ_02855 and EOLJMFIJ_03362) or (EOLJMFIJ_02855 and EOLJMFIJ_03362 and EOLJMFIJ_03363)

10. Citrate lyase, EC 4.1.3.6
   Citrate => Acetate + Oxaloacetate  (cytosol)
   Genes: EOLJMFIJ_00317 or EOLJMFIJ_00319 or (EOLJMFIJ_00317 and EOLJMFIJ_00318 and EOLJMFIJ_00319) or (EOLJMFIJ_00317 and EOLJMFIJ_00318 and EOLJMFIJ_00319 and EOLJMFIJ_00320)

11. Malate dehydrogenase (ubiquinone 8 as acceptor)
   L-Malate + Ubiquinone-8 => Oxaloacetate + Ubiquinol-8  (cytosol)
   Genes: EOLJMFIJ_01365

12. Malate dehydrogenase (menaquinone 8 as acceptor)
   L-Malate + Menaquinone 8 => Menaquinol 8 + Oxaloacetate  (cytosol)
   Genes: EOLJMFIJ_01365

13. Fumarate reductase
   Fumarate + Menaquinol 8 => Menaquinone 8 + Succinate  (cytosol)
   Genes: (EOLJMFIJ_04708 and EOLJMFIJ_04709) or (EOLJMFIJ_04708 and EOLJMFIJ_04709 and EOLJMFIJ_04710 and EOLJMFIJ_04711)